Carbon metabolism - Cellulosilyticum lentocellum
KEGG pathway cle01200
Organism: Cellulosilyticum lentocellum (Prokaryotes > Bacteria > Clostridia > Cellulosilyticum)
Genes are placed on KEGG's reference pathway by orthology. The organism may not use every step.
Class: Pathway map

Carbon metabolism is the most basic aspect of life. This map presents an overall view of central carbon metabolism, where the number of carbons is shown for each compound denoted by a circle, excluding a cofactor (CoA, CoM, THF, or THMPT) that is replaced by an asterisk. The map contains carbon utilization pathways of glycolysis (map00010), pentose phosphate pathway (map00030), and citrate cycle (map00020), and six known carbon fixation pathways (map00710 and map00720) as well as some pathways of methane metabolism (map00680). The six carbon fixation pathways are: (1) reductive pentose phosphate cycle (Calvin cycle) in plants and cyanobacteria that perform oxygenic photosynthesis, (2) reductive citrate cycle in photosynthetic green sulfur bacteria and some chemolithoautotrophs, (3) 3-hydroxypropionate bi-cycle in photosynthetic green nonsulfur bacteria, two variants of 4-hydroxybutyrate pathways in Crenarchaeota called (4) hydroxypropionate-hydroxybutyrate cycle and (5) dicarboxylate-hydroxybutyrate cycle, and (6) reductive acetyl-CoA pathway in methanogenic bacteria.

Glycolysis (Embden-Meyerhof pathway), glucose => pyruvate (module M00001, complete in this genome):
1) alpha-D-Glucose => alpha-D-Glucose 6-phosphate. ATP + alpha-D-Glucose <=> ADP + alpha-D-Glucose 6-phosphate (R01786, EC 2.7.1.2). Catalysed by glucokinase: Clole_1649.
2) alpha-D-Glucose 6-phosphate <=> D-Fructose 6-phosphate (R13199, EC 5.3.1.9). Catalysed by glucose-6-phosphate isomerase: Clole_1062.
3) D-Fructose 6-phosphate => D-Fructose 1,6-bisphosphate. ATP + D-Fructose 6-phosphate <=> ADP + D-Fructose 1,6-bisphosphate (R00756, EC 2.7.1.11). Catalysed by 6-phosphofructokinase 1: Clole_2584; ATP-dependent phosphofructokinase / diphosphate-dependent phosphofructokinase: Clole_2600.
4) D-Fructose 1,6-bisphosphate <=> Glycerone phosphate + D-Glyceraldehyde 3-phosphate (R01068, EC 4.1.2.13). Catalysed by fructose-bisphosphate aldolase, class II: Clole_1453.
5) Glycerone phosphate <=> D-Glyceraldehyde 3-phosphate. D-Glyceraldehyde 3-phosphate <=> Glycerone phosphate (R01015, EC 5.3.1.1). Catalysed by triosephosphate isomerase (TIM): Clole_2833.
6) D-Glyceraldehyde 3-phosphate <=> 3-Phospho-D-glyceroyl phosphate. D-Glyceraldehyde 3-phosphate + Orthophosphate + NAD+ <=> 3-Phospho-D-glyceroyl phosphate + NADH + H+ (R01061, EC 1.2.1.12). Catalysed by glyceraldehyde 3-phosphate dehydrogenase (phosphorylating): Clole_2835.
7) 3-Phospho-D-glyceroyl phosphate <=> 3-Phospho-D-glycerate. ATP + 3-Phospho-D-glycerate <=> ADP + 3-Phospho-D-glyceroyl phosphate (R01512, EC 2.7.2.3). Catalysed by phosphoglycerate kinase: Clole_2834.
8) 3-Phospho-D-glycerate <=> 2-Phospho-D-glycerate. 2-Phospho-D-glycerate <=> 3-Phospho-D-glycerate (R01518, EC 5.4.2.12). Catalysed by 2,3-bisphosphoglycerate-independent phosphoglycerate mutase: Clole_2832; 2,3-bisphosphoglycerate-independent phosphoglycerate mutase: Clole_1611.
9) 2-Phospho-D-glycerate <=> Phosphoenolpyruvate. 2-Phospho-D-glycerate <=> Phosphoenolpyruvate + H2O (R00658, EC 4.2.1.11). Catalysed by enolase 1/2/3: Clole_2829.
10) Phosphoenolpyruvate => Pyruvate. ATP + Pyruvate <=> ADP + Phosphoenolpyruvate (R00200, EC 2.7.1.40). Catalysed by pyruvate kinase: Clole_1021, Clole_2251, Clole_2583.

Pentose phosphate pathway, non-oxidative phase, fructose-6P => ribose-5P (module M00007, complete in this genome):
1) D-Fructose 6-phosphate + D-Glyceraldehyde 3-phosphate <=> D-Erythrose 4-phosphate + D-Xylulose 5-phosphate (R01067, EC 2.2.1.1). Catalysed by transketolase: Clole_0569, Clole_3482.
2) D-Erythrose 4-phosphate + D-Fructose 6-phosphate <=> Sedoheptulose 7-phosphate + D-Glyceraldehyde 3-phosphate. Sedoheptulose 7-phosphate + D-Glyceraldehyde 3-phosphate <=> D-Erythrose 4-phosphate + D-Fructose 6-phosphate (R08575, EC 2.2.1.2). Catalysed by transaldolase: Clole_0568.
3) Sedoheptulose 7-phosphate + D-Glyceraldehyde 3-phosphate <=> D-Ribose 5-phosphate + D-Xylulose 5-phosphate (R01641, EC 2.2.1.1). Catalysed by transketolase: Clole_0569, Clole_3482.
4) D-Xylulose 5-phosphate <=> D-Ribulose 5-phosphate. D-Ribulose 5-phosphate <=> D-Xylulose 5-phosphate (R01529, EC 5.1.3.1). Catalysed by ribulose-phosphate 3-epimerase: Clole_1781.
5) D-Ribulose 5-phosphate <=> D-Ribose 5-phosphate. D-Ribose 5-phosphate <=> D-Ribulose 5-phosphate (R01056, EC 5.3.1.6). Catalysed by ribose 5-phosphate isomerase B: Clole_3683.

Serine biosynthesis, glycerate-3P => serine (module M00020, complete in this genome):
1) 3-Phospho-D-glycerate => 3-Phosphonooxypyruvate. 3-Phospho-D-glycerate + NAD+ <=> 3-Phosphonooxypyruvate + NADH + H+ (R01513, EC 1.1.1.95). Catalysed by D-3-phosphoglycerate dehydrogenase / 2-oxoglutarate reductase: Clole_2083.
2) 3-Phosphonooxypyruvate => O-Phospho-L-serine. O-Phospho-L-serine + 2-Oxoglutarate <=> 3-Phosphonooxypyruvate + L-Glutamate (R04173, EC 2.6.1.52). Catalysed by phosphoserine aminotransferase: Clole_2082.
3) O-Phospho-L-serine => L-Serine. O-Phospho-L-serine + H2O <=> L-Serine + Orthophosphate (R00582, EC 3.1.3.3). Catalysed by phosphoserine phosphatase: Clole_3957.

Citrate cycle, first carbon oxidation, oxaloacetate => 2-oxoglutarate (module M00010, complete in this genome):
1) Oxaloacetate + Acetyl-CoA <=> Citrate. Citrate + CoA <=> Acetyl-CoA + H2O + Oxaloacetate (R00351, EC 2.3.3.1, 2.3.3.3). Catalysed by citrate synthase: Clole_1766; citrate (Re)-synthase: Clole_1325.
2) Citrate => Isocitrate. Citrate <=> cis-Aconitate + H2O (R01325, EC 4.2.1.3). Catalysed by aconitate hydratase: Clole_3688. Then: Isocitrate <=> cis-Aconitate + H2O (R01900, EC 4.2.1.3). Catalysed by aconitate hydratase: Clole_3688. Alternatively: Citrate <=> Isocitrate (R01324, EC 4.2.1.3). Catalysed by aconitate hydratase: Clole_3688.
3) Isocitrate <=> 2-Oxoglutarate. Isocitrate + NAD+ <=> 2-Oxoglutarate + CO2 + NADH + H+ (R00709, EC 1.1.1.41). Catalysed by isocitrate dehydrogenase (NAD+): Clole_1326.

Cysteine biosynthesis, serine => cysteine (module M00021, complete in this genome):
1) L-Serine => O-Acetyl-L-serine. L-Serine + Acetyl-CoA <=> O-Acetyl-L-serine + CoA (R00586, EC 2.3.1.30). Catalysed by serine O-acetyltransferase: Clole_1347, Clole_1507.
2) O-Acetyl-L-serine + Hydrogen sulfide => L-Cysteine. O-Acetyl-L-serine + Hydrogen sulfide <=> L-Cysteine + Acetate (R00897, EC 2.5.1.47). Catalysed by cysteine synthase: Clole_1506, Clole_1686, Clole_4171.

Phosphate acetyltransferase-acetate kinase pathway, acetyl-CoA => acetate (module M00579, complete in this genome):
1) Acetyl-CoA <=> Acetyl phosphate. Acetyl-CoA + Orthophosphate <=> CoA + Acetyl phosphate (R00230, EC 2.3.1.8). Catalysed by phosphate acetyltransferase: Clole_2316.
2) Acetyl phosphate <=> Acetate. ATP + Acetate <=> ADP + Acetyl phosphate (R00315, EC 2.7.2.1). Catalysed by acetate kinase: Clole_2315.

Semi-phosphorylative Entner-Doudoroff pathway, gluconate => glycerate-3P (module M00308, partly present):
1) D-Gluconic acid => 2-Dehydro-3-deoxy-D-gluconate. Reaction R01538. No gene is listed for this step.
2) 2-Dehydro-3-deoxy-D-gluconate => 2-Dehydro-3-deoxy-6-phospho-D-gluconate. ATP + 2-Dehydro-3-deoxy-D-gluconate <=> ADP + 2-Dehydro-3-deoxy-6-phospho-D-gluconate (R01541, EC 2.7.1.45). Catalysed by 2-dehydro-3-deoxygluconokinase: Clole_3855, Clole_3856.
3) 2-Dehydro-3-deoxy-6-phospho-D-gluconate <=> D-Glyceraldehyde 3-phosphate + Pyruvate (R05605, EC 4.1.2.14). Catalysed by 2-dehydro-3-deoxyphosphogluconate aldolase / (4S)-4-hydroxy-2-oxoglutarate aldolase: Clole_3857.
4) D-Glyceraldehyde 3-phosphate <=> 3-Phospho-D-glyceroyl phosphate. Reaction R01061 (Clole_2835), as in step 6 of module M00001.
5) 3-Phospho-D-glyceroyl phosphate <=> 3-Phospho-D-glycerate. Reaction R01512 (Clole_2834), as in step 7 of module M00001.

Further reactions:
Acetyl-CoA => Malonyl-CoA. ATP + Acetyl-CoA + HCO3- <=> ADP + Orthophosphate + Malonyl-CoA (R00742, EC 6.4.1.2). Catalysed by acetyl-CoA carboxylase, biotin carboxylase subunit: Clole_3047; acetyl-CoA carboxylase carboxyl transferase subunit alpha: Clole_3045; acetyl-CoA carboxylase carboxyl transferase subunit beta: Clole_3046; acetyl-CoA carboxylase biotin carboxyl carrier protein: Clole_3049.
Fumarate <=> (S)-Malate. (S)-Malate <=> Fumarate + H2O (R01082, EC 4.2.1.2). Catalysed by fumarate hydratase subunit alpha: Clole_0768; fumarate hydratase subunit beta: Clole_0769.
Acetyl-CoA <=> Pyruvate. 2 Reduced ferredoxin + Acetyl-CoA + CO2 + 2 H+ <=> 2 Oxidized ferredoxin + Pyruvate + CoA (R01196, EC 1.2.7.1). Catalysed by pyruvate ferredoxin oxidoreductase alpha subunit: Clole_4160; pyruvate ferredoxin oxidoreductase beta subunit: Clole_4159; pyruvate ferredoxin oxidoreductase delta subunit: Clole_4161; pyruvate ferredoxin oxidoreductase gamma subunit: Clole_4162; pyruvate-ferredoxin/flavodoxin oxidoreductase: Clole_1004, Clole_1006, Clole_2027.
D-Erythrose 4-phosphate + Glycerone phosphate => Sedoheptulose 1,7-bisphosphate. Sedoheptulose 1,7-bisphosphate <=> Glycerone phosphate + D-Erythrose 4-phosphate (R01829, EC 4.1.2.13). Catalysed by fructose-bisphosphate aldolase, class II: Clole_1453.
Acetyl-CoA <=> Pyruvate. Pyruvate + CoA + Oxidized flavodoxin <=> Acetyl-CoA + CO2 + Reduced flavodoxin (R10866, EC 1.2.8.1). Catalysed by pyruvate-ferredoxin/flavodoxin oxidoreductase: Clole_1004, Clole_1006, Clole_2027.
Pyruvate => Phosphoenolpyruvate. ATP + Pyruvate + Orthophosphate <=> AMP + Phosphoenolpyruvate + Diphosphate (R00206, EC 2.7.9.1). Catalysed by pyruvate, orthophosphate dikinase: Clole_2358.
Hydrogen peroxide => Oxygen. 2 Hydrogen peroxide <=> Oxygen + 2 H2O (R00009, EC 1.11.1.6). Catalysed by catalase: Clole_0145, Clole_2655.
Glyoxylate + L-Glutamate => 2-Oxoglutarate + Glycine. Glycine + 2-Oxoglutarate <=> Glyoxylate + L-Glutamate (R00372, EC 2.6.1.44). Catalysed by alanine-glyoxylate transaminase / (R)-3-amino-2-methylpropionate-pyruvate transaminase: Clole_2508.
Glyoxylate => Glycine. L-Alanine + Glyoxylate <=> Pyruvate + Glycine (R00369, EC 2.6.1.44). Catalysed by alanine-glyoxylate transaminase / (R)-3-amino-2-methylpropionate-pyruvate transaminase: Clole_2508.
Glycine => L-Serine. 5,10-Methylenetetrahydrofolate + Glycine + H2O <=> Tetrahydrofolate + L-Serine (R00945, EC 2.1.2.1). Catalysed by glycine hydroxymethyltransferase: Clole_1269.
D-Glycerate => 2-Phospho-D-glycerate. D-Glycerate + ATP <=> 2-Phospho-D-glycerate + ADP (R08572, EC 2.7.1.165). Catalysed by glycerate 2-kinase: Clole_0256.
(S)-Malate <=> Pyruvate. (S)-Malate + NAD+ <=> Pyruvate + CO2 + NADH + H+ (R00214, EC 1.1.1.38). Catalysed by malate dehydrogenase (oxaloacetate-decarboxylating): Clole_1048.
Formate + Tetrahydrofolate => 10-Formyltetrahydrofolate. Tetrahydrofolate + Formate + ATP <=> ADP + Orthophosphate + 10-Formyltetrahydrofolate (R00943, EC 6.3.4.3). Catalysed by formate--tetrahydrofolate ligase: Clole_2157.
10-Formyltetrahydrofolate => 5,10-Methenyltetrahydrofolate. 5,10-Methenyltetrahydrofolate + H2O <=> 10-Formyltetrahydrofolate + H+ (R01655, EC 3.5.4.9). Catalysed by methylenetetrahydrofolate dehydrogenase (NADP+) / methenyltetrahydrofolate cyclohydrolase: Clole_2158.
5,10-Methenyltetrahydrofolate => 5,10-Methylenetetrahydrofolate. 5,10-Methylenetetrahydrofolate + NADP+ <=> 5,10-Methenyltetrahydrofolate + NADPH (R01220, EC 1.5.1.5). Catalysed by methylenetetrahydrofolate dehydrogenase (NADP+) / methenyltetrahydrofolate cyclohydrolase: Clole_2158.
5,10-Methylenetetrahydrofolate => 5-Methyltetrahydrofolate. 5-Methyltetrahydrofolate + NAD+ <=> 5,10-Methylenetetrahydrofolate + NADH + H+ (R07168, EC 1.5.1.54). Catalysed by methylenetetrahydrofolate reductase (NADH): Clole_3634.
Oxaloacetate => Phosphoenolpyruvate. ATP + Oxaloacetate <=> ADP + Phosphoenolpyruvate + CO2 (R00341, EC 4.1.1.49). Catalysed by phosphoenolpyruvate carboxykinase (ATP): Clole_0617.
D-Ribose 5-phosphate <=> 5-Phospho-alpha-D-ribose 1-diphosphate. ATP + D-Ribose 5-phosphate <=> AMP + 5-Phospho-alpha-D-ribose 1-diphosphate (R01049, EC 2.7.6.1). Catalysed by ribose-phosphate pyrophosphokinase: Clole_1101, Clole_1541.
D-Glyceraldehyde 3-phosphate => 3-Phospho-D-glycerate. D-Glyceraldehyde 3-phosphate + NADP+ + H2O <=> 3-Phospho-D-glycerate + NADPH + H+ (R01058, EC 1.2.1.9). Catalysed by glyceraldehyde-3-phosphate dehydrogenase (NADP+): Clole_3958.
alpha-D-Glucose 6-phosphate <=> beta-D-Fructose 6-phosphate (R02740, EC 5.3.1.9). Catalysed by glucose-6-phosphate isomerase: Clole_1062.
L-Serine => Ammonia + Pyruvate. L-Serine <=> Pyruvate + Ammonia (R00220, EC 4.3.1.17, 4.3.1.19). Catalysed by L-serine dehydratase: Clole_1893, Clole_1894, Clole_2661, Clole_2662; threonine dehydratase: Clole_1253.

Modules complete in this genome:
Serine biosynthesis, glycerate-3P => serine (M00020)
Cysteine biosynthesis, serine => cysteine (M00021)
Citrate cycle, first carbon oxidation, oxaloacetate => 2-oxoglutarate (M00010)
Glycolysis, core module involving three-carbon compounds (M00002)
PRPP biosynthesis, ribose-5P => PRPP (M00005)
Glycolysis (Embden-Meyerhof pathway), glucose => pyruvate (M00001)
Pentose phosphate pathway, non-oxidative phase, fructose-6P => ribose-5P (M00007)
Phosphate acetyltransferase-acetate kinase pathway, acetyl-CoA => acetate (M00579)
Pyruvate oxidation, pyruvate => acetyl-CoA (M00307)
